Cardiolipin Biosynthesis CL(14:0/14:0/18:2(9Z,12Z)/20:4(8Z,11Z,14Z,17Z)) (SMP0082756, PW083774)

Organism: Caenorhabditis elegans
Category: Metabolic

Reactions:
1. NADH + Dihydroxyacetone phosphate + Hydrogen Ion => NAD + Glycerol 3-phosphate; enzyme: Glycerol-3-phosphate dehydrogenase [NAD(+)], cytoplasmic (gpdh-2)
2. Tetradecanoyl-CoA + Glycerol 3-phosphate => Coenzyme A + LPA(14:0/0:0); enzyme: Probable glycerol-3-phosphate acyltransferase, mitochondrial (acl-6)
3. LPA(14:0/0:0) + Tetradecanoyl-CoA => Coenzyme A + PA(14:0/14:0); enzyme: Putative 1-acyl-sn-glycerol-3-phosphate acyltransferase acl-1 (acl-1)
4. Transport: PA(14:0/14:0) [Mitochondrial Outer Membrane] => PA(14:0/14:0) [Mitochondrial Inner Membrane]
5. PA(14:0/14:0) + Cytidine triphosphate => CDP-DG(14:0/14:0) + Pyrophosphate; enzyme: Phosphatidate cytidylyltransferase (cdgs-1); EC 2.7.7.41
6. CDP-DG(14:0/14:0) + Glycerol 3-phosphate => Cytidine monophosphate + PGP(14:0/14:0); enzyme: CDP-diacylglycerol--glycerol-3-phosphate 3-phosphatidyltransferase (pgs-1); EC 2.7.8.5
7. Water + PGP(14:0/14:0) => PG(14:0/14:0) + Phosphate; enzyme: Uncharacterized protein (F13D11.3)
8. CDP-DG(18:2(9Z,12Z)/20:4(8Z,11Z,14Z,17Z)) + PG(14:0/14:0) => Cytidine monophosphate + CL(14:0/14:0/18:2(9Z,12Z)/20:4(8Z,11Z,14Z,17Z)); enzyme: Probable cardiolipin synthase (CMP-forming) (crls-1)

Linked pathways:
Glycolysis via Dihydroxyacetone phosphate

Proteins:
Probable glycerol-3-phosphate dehydrogenase 2 (gpdh-2, P34517); Probable cardiolipin synthase (CMP-forming) (crls-1, O01916); Uncharacterized protein (F13D11.3, Q19388); CDP-diacylglycerol--glycerol-3-phosphate 3-phosphatidyltransferase (pgs-1, Q9BL79); Phosphatidate cytidylyltransferase (cdgs-1, P53439); Putative 1-acyl-sn-glycerol-3-phosphate acyltransferase acl-1 (acl-1, Q93841); Probable glycerol-3-phosphate acyltransferase, mitochondrial (acl-6, Q22949)

Metabolites:
CDP-DG(14:0/14:0); CDP-DG(18:2(9Z,12Z)/20:4(8Z,11Z,14Z,17Z)); CL(14:0/14:0/18:2(9Z,12Z)/20:4(8Z,11Z,14Z,17Z)); Coenzyme A; Cytidine monophosphate; Cytidine triphosphate; Dihydroxyacetone phosphate; Glycerol 3-phosphate; Hydrogen Ion; LPA(14:0/0:0); NAD; NADH; PA(14:0/14:0); PG(14:0/14:0); PGP(14:0/14:0); Phosphate; Pyrophosphate; Tetradecanoyl-CoA; Water

Summary:
Cardiolipin (CL) is an important component of the inner mitochondrial membrane where it constitutes about 20% of the total lipid composition. It is essential for the optimal function of numerous enzymes that are involved in mitochondrial energy metabolism (Wikipedia). Cardiolipin biosynthesis occurs mainly in the mitochondria, but there also exists an alternative synthesis route for CDP-diacylglycerol that takes place in the endoplasmic reticulum. This second route may supplement this pathway. All membrane-localized enzymes are coloured dark green in the image. First, dihydroxyacetone phosphate (or glycerone phosphate) from glycolysis is used by the cytosolic enzyme glycerol-3-phosphate dehydrogenase [NAD(+)] to synthesize sn-glycerol 3-phosphate. Second, the mitochondrial outer membrane enzyme glycerol-3-phosphate acyltransferase esterifies an acyl-group to the sn-1 position of sn-glycerol 3-phosphate to form 1-acyl-sn-glycerol 3-phosphate (lysophosphatidic acid or LPA). Third, the enzyme 1-acyl-sn-glycerol-3-phosphate acyltransferase converts LPA into phosphatidic acid (PA or 1,2-diacyl-sn-glycerol 3-phosphate) by esterifying an acyl-group to the sn-2 position of the glycerol backbone. PA is then transferred to the inner mitochondrial membrane to continue cardiolipin synthesis. Fourth, magnesium-dependent phosphatidate cytidylyltransferase catalyzes the conversion of PA into CDP-diacylglycerol. Fifth, CDP-diacylglycerol--glycerol-3-phosphate 3-phosphatidyltransferase synthesizes phosphatidylglycerophosphate (PGP). Sixth, phosphatidylglycerophosphatase and protein-tyrosine phosphatase dephosphorylates PGP to form phosphatidylglycerol (PG). Last, cardiolipin synthase catalyzes the synthesis of cardiolipin by transferring a phosphatidyl group from a second CDP-diacylglycerol to PG.